Microcystis_aeruginosa_PCC_9809_net_KBase_model (jackmeersman/ComputationalBiologyResearch): Glycerophospholipid metabolism
Organism: Microcystis aeruginosa PCC 9809
5 reactions and 4 genes.
The model file names no subsystems; reactions are grouped by the subsystem or pathway that their identifiers have in BiGG, VMH, KEGG or MetaCyc, so a group may be only a fragment of its pathway.

- Aminoethanol -> NH3 + Acetaldehyde in the cytosol_0. ethanolamine ammonia lyase acetaldehyde forming (EC 4.3.1.7), encoded by kb|g.24956.CDS.3880.
- NADP + Glycerol-3-phosphate <-> NADPH + H+ + Glycerone-phosphate in the cytosol_0. sn-Glycerol-3-phosphate:NADP+ 2-oxidoreductase (EC 1.1.1.94), encoded by ((kb|g.24956.CDS.3038)) or ((kb|g.24956.CDS.3038)).
- NAD + Glycerol-3-phosphate <-> NADH + H+ + Glycerone-phosphate in the cytosol_0. sn-Glycerol-3-phosphate:NAD+ 2-oxidoreductase (EC 1.1.1.8, 1.1.1.94), encoded by ((kb|g.24956.CDS.3038)) or ((kb|g.24956.CDS.3038)).
- Sterol + Lecithin <-> 2-Lysolecithin + Steryl ester in the cytosol_0. Phosphatidylcholine:sterol O-acyltransferase (EC 2.3.1.43), encoded by kb|g.24956.CDS.752.
- CTP + Phosphoethanolamine <-> PPi + CDPethanolamine in the cytosol_0. CTP:ethanolamine-phosphate cytidylyltransferase (EC 2.7.7.14), encoded by kb|g.24956.CDS.3429.